Urea cycle in Homo sapiens
Subsystem of reconB (resendislab/Modeling_Heterogeneity_Cancer_Metabolism_MICOM), a genome-scale metabolic model of Homo sapiens. It holds 3 reactions and 4 genes.

1. arginase, EC 3.5.3.1
   H2O + L-argininium(1+) -> ornithine + Urea  (cytoplasm)
   Genes: ARG1 or ARG2
   Evidence: PMID 1008818

2. ornithine carbamoyltransferase, irreversible, EC 2.1.3.3
   ornithine + carbamoyl phosphate(2-) -> H+ + phosphate + L-citrulline  (mitochondrion)
   Genes: OTC
   Evidence: PMID 12538786, 6372096

3. ornithine transaminase reversible (m), EC 2.6.1.13
   2-oxoglutarate(2-) + ornithine <-> L-glutamate(1-) + L-glutamic 5-semialdehyde  (mitochondrion)
   Genes: OAT
   Evidence: PMID 9514741
   Note: kh 1/7/03 SAB m